Organism: Bos taurus
Category: Metabolite Pathway / Metabolic
Propagated by homology from SMP0017597

## Summary
A triglyceride (TG, triacylglycerol, TAG, or triacylglyceride) is an ester derived from glycerol and three fatty acids. Triglycerides are the main constituents of body fat in humans and other animals, as well as vegetable fat. They are also present in the blood to enable the bidirectional transference of adipose fat and blood glucose from the liver, and are a major component of human skin oils. (Wikipedia) De novo biosynthesis of triglycerides is also known as the phosphatidic acid pathway, and it is mainly associated with the liver and adipose tissue. All membrane-localized enzymes are coloured dark green in the image. First, dihydroxyacetone phosphate (or glycerone phosphate) from glycolysis is used by the cytosolic enzyme glycerol-3-phosphate dehydrogenase [NAD(+)] to synthesize sn-glycerol 3-phosphate. Second, the mitochondrial outer membrane enzyme glycerol-3-phosphate acyltransferase esterifies an acyl-group to the sn-1 position of sn-glycerol 3-phosphate to form 1-acyl-sn-glycerol 3-phosphate (lysophosphatidic acid or LPA). The next three steps are localized to the endoplasmic reticulum membrane. The enzyme 1-acyl-sn-glycerol-3-phosphate acyltransferase converts LPA into phosphatidic acid (1,2-diacyl-sn-glycerol 3-phosphate) by esterifying an acyl-group to the sn-2 position of the glycerol backbone. Next, magnesium-dependent phosphatidate phosphatase catalyzes the conversion of phosphatidic acid into diacylglycerol. Last, the enzyme diacylglycerol O-acyltransferase synthesizes triacylglycerol from diacylglycerol and a fatty acyl-CoA.

## Reactions among these elements
1. Dihydroxyacetone phosphate + NADH => Glycerol 3-phosphate + NAD; catalysed by Glycerol-3-phosphate dehydrogenase [NAD(+)], cytoplasmic (GPD1)
2. Pentadecanoyl-CoA + Glycerol 3-phosphate => Coenzyme A + LysoPA(15:0/0:0); catalysed by Glycerol-3-phosphate acyltransferase (GNPAT), glycerol-3-phosphate acyltransferase
3. LysoPA(15:0/0:0) + Docosahexaenoyl-CoA => Coenzyme A + PA(15:0/22:6(4Z,7Z,10Z,13Z,16Z,19Z)); catalysed by 1-Acyl-sn-glycerol-3-phosphate acyltransferase (AGPAT1)
4. PA(15:0/22:6(4Z,7Z,10Z,13Z,16Z,19Z)) + Water => DG(15:0/22:6(4Z,7Z,10Z,13Z,16Z,19Z)/0:0) + Phosphate; catalysed by Phosphatidate phosphatase
5. DG(15:0/22:6(4Z,7Z,10Z,13Z,16Z,19Z)/0:0) + Oleoyl-CoA => TG(15:0/22:6(4Z,7Z,10Z,13Z,16Z,19Z)/18:1(9Z)) + Coenzyme A; catalysed by Diacylglycerol O-acyltransferase

## Proteins
Glycerol-3-phosphate dehydrogenase [NAD(+)], cytoplasmic (GPD1, Q5EA88)

## Metabolites
Coenzyme A; DG(15:0/22:6(4Z,7Z,10Z,13Z,16Z,19Z)/0:0); Dihydroxyacetone phosphate; Docosahexaenoyl-CoA; Glycerol 3-phosphate; Hydrogen Ion; LysoPA(15:0/0:0); NAD; NADH; Oleoyl-CoA; PA(15:0/22:6(4Z,7Z,10Z,13Z,16Z,19Z)); Pentadecanoyl-CoA; Phosphate; TG(15:0/22:6(4Z,7Z,10Z,13Z,16Z,19Z)/18:1(9Z)); Water

## References
PMID 16305752, PMID 16276094, PMID 11860120, PMID 19393038, PMID 11827942, PMID 12077321

Pathway: De Novo Triacylglycerol Biosynthesis TG(15:0/22:6(4Z,7Z,10Z,13Z,16Z,19Z)/18:1(9Z)) (SMP0151776)